Lactobacillus salivarius NIAS840 (Tjmoutinho/Lactobacillus): Porphyrin and chlorophyll metabolism
Organism: Ligilactobacillus salivarius NIAS840
24 reactions and 2 genes.
The model file names no subsystems; reactions are grouped by the subsystem or pathway that their identifiers have in BiGG, VMH, KEGG or MetaCyc, so a group may be only a fragment of its pathway.

- 2 H2O + 4 fe3 → O2 + 4 H+ + 4 Fe2+ in the cytosol. Fe(II):oxygen oxidoreductase (EC 1.16.3.1), no gene assigned.
- Sirohydrochlorin + Fe2+ → 2 H+ + Siroheme in the cytosol. S-Adenosyl-L-methionine:uroporphyrin-III C-methyltransferase (EC 4.99.1.4), no gene assigned.
- Nicotinate ribonucleotide + Dimethylbenzimidazole → H+ + Niacin + alpha-Ribazole 5'-phosphate in the cytosol. Nicotinate-nucleotide:dimethylbenzimidazole phospho-D-ribosyltransferase (EC 2.4.2.21), no gene assigned.
- H2O + alpha-Ribazole 5'-phosphate → Phosphate + alpha-Ribazole in the cytosol. alpha-ribazole 5-phosphate phosphatase (EC 3.1.3.73), no gene assigned.
- alpha-Ribazole + Adenosylcobinamide-GDP → H+ + GMP + Calomide in the cytosol. Adenosylcobalamin 5'-phosphate synthase (EC 2.7.8.26), no gene assigned.
- Cobyrinate → 2 H+ + Cobalt-precorrin 8 in the cytosol. precorrin-8X methylmutase (EC 5.4.1.2, 5.4.99.60), no gene assigned.
- ATP + H+ + Cobinamide → Triphosphate + Adenosyl cobinamide in the cytosol. ATP:cobinamide Cobeta-adenosyltransferase (EC 2.5.1.17), no gene assigned.
- Triphosphate + Adenosyl cobyrinate diamide → ATP + H+ + Cob(I)yrinate diamide in the cytosol. ATP:cob(I)yrinic acid-a,c-diamide Cobeta-adenosyltransferase (EC 2.5.1.17), no gene assigned.
- H2O + Adenosyl cobinamide → 1-Aminopropan-2-ol + Adenosylcobyric acid in the cytosol. adenosylcobinamide amidohydrolase (EC 3.5.1.90), no gene assigned.
- 4 ADP + 4 Phosphate + 4 L-Glutamate + 4 H+ + Adenosylcobyric acid → 4 H2O + 4 ATP + 4 L-Glutamine + Adenosyl cobyrinate diamide in the cytosol. adenosylcobyric acid synthase (glutamine-hydrolysing) (EC 6.3.5.10), no gene assigned.
- 2 H2O + 2 ATP + 2 L-Glutamine + Cobyrinate ⇌ 2 ADP + 2 Phosphate + 2 L-Glutamate + 2 H+ + Cob(II)yrinate diamide in the cytosol. cobyrinate:L-glutamine amido-ligase (ADP-forming) (EC 6.3.5.11), encoded by 1029822_._3_._peg_._721.
- ATP + L-Glutamate + tRNA-Glu → PPi + AMP + H+ + L-Glutamyl-tRNA-Glu in the cytosol. L-Glutamate:tRNA(Glu) ligase (AMP-forming) (EC 6.1.1.17, 6.1.1.24), encoded by 1029822_._3_._peg_._1447.
- ATP + Adenosyl cobinamide → ADP + H+ + Adenosyl cobinamide phosphate in the cytosol. Adenosyl cobinamide kinase (EC 2.7.1.156), no gene assigned.
- GTP + Adenosyl cobinamide phosphate → PPi + H+ + Adenosylcobinamide-GDP in the cytosol. Adenosyl cobinamide phosphate guanyltransferase (EC 2.7.7.62), no gene assigned.
- 2 H+ + Cobalt-precorrin 2 → Co2+ + Sirohydrochlorin in the cytosol. sirohydrochlorin cobalt-lyase (EC 4.99.1.3), no gene assigned.
- NADP + Cobalt-precorrin 6B → NADPH + H+ + Cobalt-precorrin 6 in the cytosol. precorrin-6A reductase (EC 1.3.1.54), no gene assigned.
- Heme + 2 H+ → Protoporphyrin + Fe2+ in the cytosol. protoheme ferro-lyase (protoporphyrin-forming) (EC 4.99.1.1), no gene assigned.
- 6 H2O + 2 Protoporphyrin → 3 O2 + 2 ProtoporphyrinogenIX in the cytosol. Protoporphyrinogen-IX:oxygen oxidoreductase (EC 1.3.3.4), no gene assigned.
- 2 H2O + 2 CO2 + ProtoporphyrinogenIX → O2 + 2 H+ + CoproporphyrinogenIII in the cytosol. Coproporphyrinogen:oxygen oxidoreductase(decarboxylating) (EC 1.3.3.3), no gene assigned.
- 4 CO2 + CoproporphyrinogenIII → 4 H+ + UroporphyrinogenIII in the cytosol. Uroporphyrinogen-III carboxy-lyase (EC 4.1.1.37), no gene assigned.
- 2 S-Adenosyl-L-methionine + UroporphyrinogenIII → 2 S-Adenosyl-homocysteine + H+ + Precorrin 2 in the cytosol. S-Adenosyl-L-methionine:uroporphyrin-III C-methyltransferase (EC 2.1.1.107), no gene assigned.
- S-Adenosyl-homocysteine + H+ + Cobalt-precorrin 5 → S-Adenosyl-L-methionine + Cobalt-precorrin 4 in the cytosol. cobalt-precorrin-4 methyltransferase (EC 2.1.1.133), no gene assigned.
- S-Adenosyl-homocysteine + Cobalt-precorrin 4 → S-Adenosyl-L-methionine + Cobalt-precorrin 3 in the cytosol. precorrin-3B C17-methyltransferase (EC 2.1.1.131), no gene assigned.
- NAD + Precorrin 2 → NADH + 2 H+ + Sirohydrochlorin in the cytosol. S-Adenosyl-L-methionine:uroporphyrin-III C-methyltransferase (EC 1.3.1.76), no gene assigned.